ecModel_batch_improved (Yeast-Species-GEMs, ec_yHMPu5000034710_Kluyveromyces_dobzhanskii_GEM): Carbon metabolism (part 2 of 2)
Organism: an organism that the file does not name
204 reactions and 85 genes.

- dihydrolipoylprotein [mitochondrion] + NAD [mitochondrion] + 3.0899e-07 prot_A0A0A8L2H2 [cytoplasm] + 3.0899e-07 prot_A0A0A8L4J6 [cytoplasm] + 3.0899e-07 prot_A0A0A8L6L8 [cytoplasm] + 3.0899e-07 prot_A0A0A8L8C1 [cytoplasm] → H+ [mitochondrion] + lipoylprotein [mitochondrion] + NADH [mitochondrion]. glycine-cleavage complex (lipoylprotein) (No1), encoded by A0A0A8L8C1_9SACH and A0A0A8L2H2_9SACH and A0A0A8L4J6_9SACH and A0A0A8L6L8_9SACH.
- 1.8519e-05 prot_A0A0A8LC16 [cytoplasm] + pmet_r_0503 [mitochondrion] → 5,10-methylenetetrahydrofolate [mitochondrion] + H2O [mitochondrion] + L-glycine [mitochondrion]. glycine hydroxymethyltransferase (No2), encoded by A0A0A8LC16_9SACH.
- 1.7581e-05 prot_A0A0A8LC16 [cytoplasm] + pmet_r_0503_REV [mitochondrion] → L-serine [mitochondrion] + THF [mitochondrion]. glycine hydroxymethyltransferase (reversible) (No2), encoded by A0A0A8LC16_9SACH.
- 3.0899e-07 prot_A0A0A8L4J6 [cytoplasm] + pmet_r_0505 [mitochondrion] + 3.0899e-07 prot_A0A0A8L705 [cytoplasm] + 3.0899e-07 prot_A0A0A8LBC2 [cytoplasm] → H+ [mitochondrion] + lipoamide [mitochondrion] + NADH [mitochondrion]. glycine-cleavage complex (lipoamide) (No2), encoded by A0A0A8L705_9SACH and A0A0A8L4J6_9SACH and A0A0A8LBC2_9SACH.
- ADP [mitochondrion] + phosphate [mitochondrion] + succinyl-CoA [mitochondrion] + 1.382e-06 prot_A0A0A8L7Q7 [cytoplasm] + 1.382e-06 prot_A0A0A8LAN3 [cytoplasm] → ATP [mitochondrion] + CoA [mitochondrion] + succinate [mitochondrion]. succinate-CoA ligase (ADP-forming) (No1), encoded by A0A0A8LAN3_9SACH and A0A0A8L7Q7_9SACH.
- succinate [mitochondrion] + ubiquinone-6 [mitochondrion] + 1.6633e-06 prot_A0A0A8L3X2 [cytoplasm] + 1.6633e-06 prot_A0A0A8L559 [cytoplasm] + 1.6633e-06 prot_A0A0A8L5G6 [cytoplasm] + 1.6633e-06 prot_A0A0A8LCR6 [cytoplasm] → fumarate [mitochondrion] + ubiquinol-6 [mitochondrion]. succinate dehydrogenase (ubiquinone-6) (No1), encoded by A0A0A8L559_9SACH and A0A0A8L3X2_9SACH and A0A0A8LCR6_9SACH and A0A0A8L5G6_9SACH.
- fumarate + H2O → (S)-malate in the mitochondrion. fumarase (EC 4.2.1.2), encoded by A0A0A8L308_9SACH.
- (S)-malate + NAD → CO2 + NADH + pyruvate in the mitochondrion. malic enzyme (NAD) (EC 1.1.1.38), encoded by A0A0A8L779_9SACH.
- CoA [mitochondrion] + NAD [mitochondrion] + pyruvate [mitochondrion] + 3.9739e-06 prot_A0A0A8L4J6 [cytoplasm] + 3.9739e-06 prot_A0A0A8L6W0 [cytoplasm] + 3.9739e-06 prot_A0A0A8LA70 [cytoplasm] + 3.9739e-06 prot_A0A0A8LAE2 [cytoplasm] + 3.9739e-06 prot_A0A0A8LBQ6 [cytoplasm] → acetyl-CoA [mitochondrion] + CO2 [mitochondrion] + NADH [mitochondrion]. pyruvate dehydrogenase (No1), encoded by A0A0A8LA70_9SACH and A0A0A8LAE2_9SACH and A0A0A8L4J6_9SACH and A0A0A8L6W0_9SACH and A0A0A8LBQ6_9SACH.
- 2 acetyl-CoA → acetoacetyl-CoA + CoA in the mitochondrion. acetyl-CoA C-acetyltransferase (EC 2.3.1.9), encoded by A0A0A8L6J9_9SACH.
- acetoacetyl-CoA + CoA → 2 acetyl-CoA in the mitochondrion. acetyl-CoA C-acetyltransferase (reversible) (EC 2.3.1.9), encoded by A0A0A8L6J9_9SACH.
- acetyl-CoA + H2O + oxaloacetate → citrate + CoA + H+ in the mitochondrion. citrate synthase (EC 2.3.3.1), encoded by A0A0A8L982_9SACH or A0A0A8L338_9SACH.
- citrate → pmet_r_0302 in the mitochondrion. citrate to cis-aconitate(3-) (arm), encoded by A0A0A8L506_9SACH or A0A0A8L3X5_9SACH.
- 1.382e-10 prot_A0A0A8L506 [cytoplasm] + pmet_r_0302 [mitochondrion] → cis-aconitate [mitochondrion] + H2O [mitochondrion]. citrate to cis-aconitate(3-) (No1), encoded by A0A0A8L506_9SACH.
- cis-aconitate + H2O → pmet_r_0280 in the mitochondrion. cis-aconitate(3-) to isocitrate (arm), encoded by A0A0A8L506_9SACH or A0A0A8L3X5_9SACH.
- pmet_r_0280 [mitochondrion] + 1.382e-10 prot_A0A0A8L506 [cytoplasm] → isocitrate [mitochondrion]. cis-aconitate(3-) to isocitrate (No1), encoded by A0A0A8L506_9SACH.
- isocitrate + NAD → 2-oxoglutarate + CO2 + NADH in the mitochondrion. isocitrate dehydrogenase (NAD+) (EC 1.1.1.41), encoded by A0A0A8LBA4_9SACH and A0A0A8L7Q3_9SACH.
- isocitrate + NADP(+) → pmet_r_2131 in the mitochondrion. isocitrate dehydrogenase (arm), encoded by A0A0A8L1Q0_9SACH or A0A0A8LCA9_9SACH.
- 4.7646e-06 prot_A0A0A8L1Q0 [cytoplasm] + pmet_r_2131 [mitochondrion] → 2-oxoglutarate [mitochondrion] + CO2 [mitochondrion] + NADPH [mitochondrion]. isocitrate dehydrogenase (No1), encoded by A0A0A8L1Q0_9SACH.
- 4.7646e-06 prot_A0A0A8LCA9 [cytoplasm] + pmet_r_2131 [mitochondrion] → 2-oxoglutarate [mitochondrion] + CO2 [mitochondrion] + NADPH [mitochondrion]. isocitrate dehydrogenase (No2), encoded by A0A0A8LCA9_9SACH.
- isocitrate → pmet_r_0280_REV in the mitochondrion. cis-aconitate(3-) to isocitrate (reversible) (arm), encoded by A0A0A8L506_9SACH or A0A0A8L3X5_9SACH.
- 1.382e-10 prot_A0A0A8L506 [cytoplasm] + pmet_r_0280_REV [mitochondrion] → cis-aconitate [mitochondrion] + H2O [mitochondrion]. cis-aconitate(3-) to isocitrate (reversible) (No1), encoded by A0A0A8L506_9SACH.
- cis-aconitate + H2O → pmet_r_0302_REV in the mitochondrion. citrate to cis-aconitate(3-) (reversible) (arm), encoded by A0A0A8L506_9SACH or A0A0A8L3X5_9SACH.
- 1.382e-10 prot_A0A0A8L506 [cytoplasm] + pmet_r_0302_REV [mitochondrion] → citrate [mitochondrion]. citrate to cis-aconitate(3-) (reversible) (No1), encoded by A0A0A8L506_9SACH.
- 1.382e-10 prot_A0A0A8L3X5 [cytoplasm] + pmet_r_0302_REV [mitochondrion] → citrate [mitochondrion]. citrate to cis-aconitate(3-) (reversible) (No2), encoded by A0A0A8L3X5_9SACH.
- 1.382e-10 prot_A0A0A8L3X5 [cytoplasm] + pmet_r_0280_REV [mitochondrion] → cis-aconitate [mitochondrion] + H2O [mitochondrion]. cis-aconitate(3-) to isocitrate (reversible) (No2), encoded by A0A0A8L3X5_9SACH.
- pmet_r_0280 [mitochondrion] + 1.382e-10 prot_A0A0A8L3X5 [cytoplasm] → isocitrate [mitochondrion]. cis-aconitate(3-) to isocitrate (No2), encoded by A0A0A8L3X5_9SACH.
- 1.382e-10 prot_A0A0A8L3X5 [cytoplasm] + pmet_r_0302 [mitochondrion] → cis-aconitate [mitochondrion] + H2O [mitochondrion]. citrate to cis-aconitate(3-) (No2), encoded by A0A0A8L3X5_9SACH.
- (S)-malate + NADP(+) → CO2 + NADPH + pyruvate in the mitochondrion. malic enzyme (NADP) (EC 1.1.1.38), encoded by A0A0A8L779_9SACH.
- (S)-malate → fumarate + H2O in the mitochondrion. fumarase (reversible) (EC 4.2.1.2), encoded by A0A0A8L308_9SACH.
- fumarate [mitochondrion] + ubiquinol-6 [mitochondrion] + 4.6296e-06 prot_A0A0A8L3X2 [cytoplasm] + 4.6296e-06 prot_A0A0A8L559 [cytoplasm] + 4.6296e-06 prot_A0A0A8L5G6 [cytoplasm] + 4.6296e-06 prot_A0A0A8LCR6 [cytoplasm] → succinate [mitochondrion] + ubiquinone-6 [mitochondrion]. succinate dehydrogenase (ubiquinone-6) (reversible) (No1), encoded by A0A0A8L559_9SACH and A0A0A8L3X2_9SACH and A0A0A8LCR6_9SACH and A0A0A8L5G6_9SACH.
- (S)-malate [mitochondrion] + NAD [mitochondrion] + 1.5432e-05 prot_A0A0A8LDR8 [cytoplasm] → H+ [mitochondrion] + NADH [mitochondrion] + oxaloacetate [mitochondrion]. malate dehydrogenase (No1), encoded by A0A0A8LDR8_9SACH.
- H2O + oxaloacetate + propionyl-CoA → 2-methylcitrate + CoA + H+ in the mitochondrion. 2-methylcitrate synthase (EC 2.3.3.1), encoded by A0A0A8L338_9SACH.
- H+ [mitochondrion] + NADH [mitochondrion] + oxaloacetate [mitochondrion] + 6.101e-08 prot_A0A0A8LDR8 [cytoplasm] → (S)-malate [mitochondrion] + NAD [mitochondrion]. malate dehydrogenase (reversible) (No1), encoded by A0A0A8LDR8_9SACH.
- methanethiol + O-acetyl-L-homoserine → acetate + H+ + L-methionine in the cytoplasm. O-acetylhomoserine (thiol)-lyase (EC 2.5.1.47, 2.5.1.49), encoded by A0A0A8L4C0_9SACH.
- hydrogen sulfide + O-acetyl-L-homoserine → acetate + H+ + L-homocysteine in the cytoplasm. O-acetylhomoserine (thiol)-lyase (EC 2.5.1.47, 2.5.1.49), encoded by A0A0A8L4C0_9SACH.
- acetate + ATP + CoA → pmet_r_0113 in the mitochondrion. acetyl-CoA synthetase (arm), encoded by A0A0A8L845_9SACH or A0A0A8L7A8_9SACH.
- 4.1708e-06 prot_A0A0A8L845 [cytoplasm] + pmet_r_0113 [mitochondrion] → acetyl-CoA [mitochondrion] + AMP [mitochondrion] + diphosphate [mitochondrion]. acetyl-CoA synthetase (No1), encoded by A0A0A8L845_9SACH.
- 4.1708e-06 prot_A0A0A8L7A8 [cytoplasm] + pmet_r_0113 [mitochondrion] → acetyl-CoA [mitochondrion] + AMP [mitochondrion] + diphosphate [mitochondrion]. acetyl-CoA synthetase (No2), encoded by A0A0A8L7A8_9SACH.
- acetate + ATP + CoA → pmet_r_0114 in the nucleus. acetyl-CoA synthetase nuclear (arm), encoded by A0A0A8L845_9SACH or A0A0A8L7A8_9SACH.
- 4.1708e-06 prot_A0A0A8L845 [cytoplasm] + pmet_r_0114 [nucleus] → acetyl-CoA [nucleus] + AMP [nucleus] + diphosphate [nucleus]. acetyl-CoA synthetase nuclear (No1), encoded by A0A0A8L845_9SACH.
- 4.1708e-06 prot_A0A0A8L7A8 [cytoplasm] + pmet_r_0114 [nucleus] → acetyl-CoA [nucleus] + AMP [nucleus] + diphosphate [nucleus]. acetyl-CoA synthetase nuclear (No2), encoded by A0A0A8L7A8_9SACH.
- 2-methylbutanal + H+ + NADH → pmet_r_0166 in the cytoplasm. aldehyde dehydrogenase (2-methylbutanol, NAD) (arm), encoded by A0A0A8L6F5_9SACH or A0A0A8LDF2_9SACH or A0A0A8LDF2_9SACH or A0A0A8LCQ6_9SACH or A0A0A8LDF2_9SACH.
- pmet_r_0166 + 8.0515e-06 prot_A0A0A8L6F5 → 2-methylbutanol + NAD in the cytoplasm. aldehyde dehydrogenase (2-methylbutanol, NAD) (No1), encoded by A0A0A8L6F5_9SACH.
- pmet_r_0166 + 8.0515e-06 prot_A0A0A8LDF2 → 2-methylbutanol + NAD in the cytoplasm. aldehyde dehydrogenase (2-methylbutanol, NAD) (No2), encoded by A0A0A8LDF2_9SACH.
- pmet_r_0166 + 8.0515e-06 prot_A0A0A8LCQ6 → 2-methylbutanol + NAD in the cytoplasm. aldehyde dehydrogenase (2-methylbutanol, NAD) (No3), encoded by A0A0A8LDF2_9SACH.
- H+ + NADH + phenylacetaldehyde → pmet_r_0169 in the cytoplasm. aldehyde dehydrogenase (2-phenylethanol, NAD) (arm), encoded by A0A0A8L6F5_9SACH or A0A0A8LDF2_9SACH or A0A0A8LDF2_9SACH or A0A0A8LCQ6_9SACH or A0A0A8LDF2_9SACH.
- 8.0515e-06 prot_A0A0A8L6F5 + pmet_r_0169 → 2-phenylethanol + NAD in the cytoplasm. aldehyde dehydrogenase (2-phenylethanol, NAD) (No1), encoded by A0A0A8L6F5_9SACH.
- 8.0515e-06 prot_A0A0A8LDF2 + pmet_r_0169 → 2-phenylethanol + NAD in the cytoplasm. aldehyde dehydrogenase (2-phenylethanol, NAD) (No2), encoded by A0A0A8LDF2_9SACH.
- 8.0515e-06 prot_A0A0A8LCQ6 + pmet_r_0169 → 2-phenylethanol + NAD in the cytoplasm. aldehyde dehydrogenase (2-phenylethanol, NAD) (No3), encoded by A0A0A8LDF2_9SACH.
- 3-methylbutanal + H+ + NADH → pmet_r_0179 in the cytoplasm. aldehyde dehydrogenase (isoamyl alcohol, NAD) (arm), encoded by A0A0A8L6F5_9SACH or A0A0A8LDF2_9SACH or A0A0A8LDF2_9SACH or A0A0A8LCQ6_9SACH or A0A0A8LDF2_9SACH.
- 8.0515e-06 prot_A0A0A8L6F5 + pmet_r_0179 → isoamylol + NAD in the cytoplasm. aldehyde dehydrogenase (isoamyl alcohol, NAD) (No1), encoded by A0A0A8L6F5_9SACH.
- 8.0515e-06 prot_A0A0A8LDF2 + pmet_r_0179 → isoamylol + NAD in the cytoplasm. aldehyde dehydrogenase (isoamyl alcohol, NAD) (No2), encoded by A0A0A8LDF2_9SACH.
- 8.0515e-06 prot_A0A0A8LCQ6 + pmet_r_0179 → isoamylol + NAD in the cytoplasm. aldehyde dehydrogenase (isoamyl alcohol, NAD) (No3), encoded by A0A0A8LDF2_9SACH.
- H+ + isobutyraldehyde + NADH → pmet_r_0182 in the cytoplasm. aldehyde dehydrogenase (isobutyl alcohol, NAD) (arm), encoded by A0A0A8L6F5_9SACH or A0A0A8LDF2_9SACH or A0A0A8LDF2_9SACH or A0A0A8LCQ6_9SACH or A0A0A8LDF2_9SACH.
- 8.0515e-06 prot_A0A0A8L6F5 + pmet_r_0182 → isobutanol + NAD in the cytoplasm. aldehyde dehydrogenase (isobutyl alcohol, NAD) (No1), encoded by A0A0A8L6F5_9SACH.
- 8.0515e-06 prot_A0A0A8LDF2 + pmet_r_0182 → isobutanol + NAD in the cytoplasm. aldehyde dehydrogenase (isobutyl alcohol, NAD) (No2), encoded by A0A0A8LDF2_9SACH.
- 8.0515e-06 prot_A0A0A8LCQ6 + pmet_r_0182 → isobutanol + NAD in the cytoplasm. aldehyde dehydrogenase (isobutyl alcohol, NAD) (No3), encoded by A0A0A8LDF2_9SACH.
- H+ + indol-3-ylacetaldehyde + NADH → pmet_r_0186 in the cytoplasm. aldehyde dehydrogenase (tryptophol, NAD) (arm), encoded by A0A0A8L6F5_9SACH or A0A0A8LDF2_9SACH or A0A0A8LDF2_9SACH or A0A0A8LCQ6_9SACH or A0A0A8LDF2_9SACH.
- 8.0515e-06 prot_A0A0A8L6F5 + pmet_r_0186 → NAD + tryptophol in the cytoplasm. aldehyde dehydrogenase (tryptophol, NAD) (No1), encoded by A0A0A8L6F5_9SACH.
- 8.0515e-06 prot_A0A0A8LDF2 + pmet_r_0186 → NAD + tryptophol in the cytoplasm. aldehyde dehydrogenase (tryptophol, NAD) (No2), encoded by A0A0A8LDF2_9SACH.
- 8.0515e-06 prot_A0A0A8LCQ6 + pmet_r_0186 → NAD + tryptophol in the cytoplasm. aldehyde dehydrogenase (tryptophol, NAD) (No3), encoded by A0A0A8LDF2_9SACH.
- 2 hydrogen peroxide + 2.2222e-09 prot_A0A0A8L4D5 → 2 H2O + oxygen in the cytoplasm. catalase (No1), encoded by A0A0A8L4D5_9SACH.
- 2 hydrogen peroxide [peroxisome] + 2.2222e-09 prot_A0A0A8L6D6 [cytoplasm] → 2 H2O [peroxisome] + oxygen [peroxisome]. catalase (No1), encoded by A0A0A8L6D6_9SACH.
- ATP + D-fructose + 4.9781e-06 prot_A0A0A8L6Q3 → ADP + D-fructose 6-phosphate + H+ in the cytoplasm. hexokinase (D-fructose:ATP) (No1), encoded by A0A0A8L6Q3_9SACH.
- ATP + D-glucose → pmet_r_0534 in the cytoplasm. hexokinase (D-glucose:ATP) (arm), encoded by A0A0A8L3A2_9SACH or A0A0A8L6Q3_9SACH.
- pmet_r_0534 + 4.9781e-06 prot_A0A0A8L3A2 → ADP + D-glucose 6-phosphate + H+ in the cytoplasm. hexokinase (D-glucose:ATP) (No1), encoded by A0A0A8L3A2_9SACH.
- 4.9781e-06 prot_A0A0A8L6Q3 + pmet_r_0534 → ADP + D-glucose 6-phosphate + H+ in the cytoplasm. hexokinase (D-glucose:ATP) (No2), encoded by A0A0A8L6Q3_9SACH.
- ATP + D-mannose + 4.9781e-06 prot_A0A0A8L6Q3 → ADP + D-mannose 6-phosphate + H+ in the cytoplasm. hexokinase (D-mannose:ATP) (No1), encoded by A0A0A8L6Q3_9SACH.
- isocitrate + NADP(+) → pmet_r_0661 in the peroxisome. isocitrate dehydrogenase (NADP+), peroxisomal (arm), encoded by A0A0A8L1Q0_9SACH or A0A0A8LCA9_9SACH.
- 4.7646e-06 prot_A0A0A8L1Q0 [cytoplasm] + pmet_r_0661 [peroxisome] → 2-oxoglutarate [peroxisome] + CO2 [peroxisome] + NADPH [peroxisome]. isocitrate dehydrogenase (NADP+), peroxisomal (No1), encoded by A0A0A8L1Q0_9SACH.
- 2-oxoglutarate + L-aspartate → L-glutamate + oxaloacetate in the peroxisome. aspartate transaminase (EC 2.6.1.1), encoded by A0A0A8LBA8_9SACH.
- 3-(4-hydroxyphenyl)pyruvate + L-glutamate → 2-oxoglutarate + L-tyrosine in the peroxisome. tyrosine transaminase (EC 2.6.1.1), encoded by A0A0A8LBA8_9SACH.
- 2-oxoglutarate + erythro-4-hydroxy-L-glutamic acid → 4-hydroxy-2-oxoglutarate + L-glutamate in the peroxisome. L-erythro-4-hydroxyglutamate:2-oxoglutarate aminotransferase (EC 2.6.1.1), encoded by A0A0A8LBA8_9SACH.
- L-glutamate + oxaloacetate → 2-oxoglutarate + L-aspartate in the peroxisome. aspartate transaminase (reversible) (EC 2.6.1.1), encoded by A0A0A8LBA8_9SACH.
- acetyl-CoA + H2O + oxaloacetate → citrate + CoA + H+ in the peroxisome. citrate synthase, peroxisomal (EC 2.3.3.16), encoded by A0A0A8L982_9SACH.
- H+ [peroxisome] + NADH [peroxisome] + oxaloacetate [peroxisome] + 6.101e-08 prot_A0A0A8KZ26 [cytoplasm] → (S)-malate [peroxisome] + NAD [peroxisome]. malate dehydrogenase, peroxisomal (reversible) (No1), encoded by A0A0A8KZ26_9SACH.
- (S)-malate [peroxisome] + NAD [peroxisome] + 1.5432e-05 prot_A0A0A8KZ26 [cytoplasm] → H+ [peroxisome] + NADH [peroxisome] + oxaloacetate [peroxisome]. malate dehydrogenase, peroxisomal (No1), encoded by A0A0A8KZ26_9SACH.
- 4.7646e-06 prot_A0A0A8LCA9 [cytoplasm] + pmet_r_0661 [peroxisome] → 2-oxoglutarate [peroxisome] + CO2 [peroxisome] + NADPH [peroxisome]. isocitrate dehydrogenase (NADP+), peroxisomal (No2), encoded by A0A0A8LCA9_9SACH.
- L-threonine [mitochondrion] + 9.6787e-07 prot_A0A0A8LA40 [cytoplasm] → 2-oxobutanoate [mitochondrion] + ammonium [mitochondrion]. L-threonine deaminase (No1), encoded by A0A0A8LA40_9SACH.
- acetyl-CoA [peroxisome] + glyoxylate [peroxisome] + H2O [peroxisome] + 9.992e-06 prot_A0A0A8LBH9 [cytoplasm] → (S)-malate [peroxisome] + CoA [peroxisome] + H+ [peroxisome]. malate synthase (No1), encoded by A0A0A8LBH9_9SACH.
- 5,10-methenyl-THF [mitochondrion] + H2O [mitochondrion] + 3.0899e-07 prot_A0A0A8L2H2 [cytoplasm] + 3.0899e-07 prot_A0A0A8L4J6 [cytoplasm] + 3.0899e-07 prot_A0A0A8L6L8 [cytoplasm] + 3.0899e-07 prot_A0A0A8L8C1 [cytoplasm] → 5-formyltetrahydrofolic acid [mitochondrion] + H+ [mitochondrion]. tetrahydrofolate aminomethyltransferase (No1), encoded by A0A0A8L8C1_9SACH and A0A0A8L2H2_9SACH and A0A0A8L4J6_9SACH and A0A0A8L6L8_9SACH.
- glyoxylate + L-alanine → L-glycine + pyruvate in the cytoplasm. alanine glyoxylate aminotransferase (EC 2.6.1.44), encoded by A0A0A8LCD5_9SACH.
- isocitrate → glyoxylate + succinate in the cytoplasm. isocitrate lyase (EC 4.1.3.1, 4.1.3.30), encoded by A0A0A8L1Z7_9SACH.
- citrate → pmet_r_0303 in the cytoplasm. citrate to cis-aconitate(3-), cytoplasmic (arm), encoded by A0A0A8L506_9SACH or A0A0A8L3X5_9SACH.
- 1.382e-10 prot_A0A0A8L506 + pmet_r_0303 → cis-aconitate + H2O in the cytoplasm. citrate to cis-aconitate(3-), cytoplasmic (No1), encoded by A0A0A8L506_9SACH.
- cis-aconitate + H2O → pmet_r_2305 in the cytoplasm. cis-aconitate(3-) to isocitrate (arm), encoded by A0A0A8L506_9SACH or A0A0A8L3X5_9SACH.
- 1.382e-10 prot_A0A0A8L506 + pmet_r_2305 → isocitrate in the cytoplasm. cis-aconitate(3-) to isocitrate (No1), encoded by A0A0A8L506_9SACH.
- isocitrate → pmet_r_2305_REV in the cytoplasm. cis-aconitate(3-) to isocitrate (reversible) (arm), encoded by A0A0A8L506_9SACH or A0A0A8L3X5_9SACH.
- 1.382e-10 prot_A0A0A8L506 + pmet_r_2305_REV → cis-aconitate + H2O in the cytoplasm. cis-aconitate(3-) to isocitrate (reversible) (No1), encoded by A0A0A8L506_9SACH.
- cis-aconitate + H2O → pmet_r_0303_REV in the cytoplasm. citrate to cis-aconitate(3-), cytoplasmic (reversible) (arm), encoded by A0A0A8L506_9SACH or A0A0A8L3X5_9SACH.
- 1.382e-10 prot_A0A0A8L506 + pmet_r_0303_REV → citrate in the cytoplasm. citrate to cis-aconitate(3-), cytoplasmic (reversible) (No1), encoded by A0A0A8L506_9SACH.
- 1.382e-10 prot_A0A0A8L3X5 + pmet_r_0303_REV → citrate in the cytoplasm. citrate to cis-aconitate(3-), cytoplasmic (reversible) (No2), encoded by A0A0A8L3X5_9SACH.
- 1.382e-10 prot_A0A0A8L3X5 + pmet_r_2305_REV → cis-aconitate + H2O in the cytoplasm. cis-aconitate(3-) to isocitrate (reversible) (No2), encoded by A0A0A8L3X5_9SACH.
- 1.382e-10 prot_A0A0A8L3X5 + pmet_r_2305 → isocitrate in the cytoplasm. cis-aconitate(3-) to isocitrate (No2), encoded by A0A0A8L3X5_9SACH.
- 1.382e-10 prot_A0A0A8L3X5 + pmet_r_0303 → cis-aconitate + H2O in the cytoplasm. citrate to cis-aconitate(3-), cytoplasmic (No2), encoded by A0A0A8L3X5_9SACH.
- formaldehyde + glutathione + NAD + 3.1458e-06 prot_A0A0A8L6F5 → H+ + NADH + S-formylglutathione in the cytoplasm. formaldehyde dehydrogenase (No1), encoded by A0A0A8L6F5_9SACH.
- H2O + S-formylglutathione + 2.3946e-06 prot_A0A0A8LB21 → formate + glutathione + H+ in the cytoplasm. S-formylglutathione hydralase (No1), encoded by A0A0A8LB21_9SACH.
- formate + glutathione + H+ + 2.3946e-06 prot_A0A0A8LB21 → H2O + S-formylglutathione in the cytoplasm. S-formylglutathione hydralase (reversible) (No1), encoded by A0A0A8LB21_9SACH.
- ATP [mitochondrion] + CoA [mitochondrion] + itaconate [mitochondrion] + 4.7241e-06 prot_A0A0A8L7Q7 [cytoplasm] + 4.7241e-06 prot_A0A0A8LAN3 [cytoplasm] → ADP [mitochondrion] + itaconyl-CoA [mitochondrion] + phosphate [mitochondrion]. itaconate-CoA ligase (ADP-forming) (No1), encoded by A0A0A8LAN3_9SACH and A0A0A8L7Q7_9SACH.
- ADP [mitochondrion] + itaconyl-CoA [mitochondrion] + phosphate [mitochondrion] + 1.2626e-05 prot_A0A0A8L7Q7 [cytoplasm] + 1.2626e-05 prot_A0A0A8LAN3 [cytoplasm] → ATP [mitochondrion] + CoA [mitochondrion] + itaconate [mitochondrion]. itaconate-CoA ligase (ADP-forming) (reversible) (No1), encoded by A0A0A8LAN3_9SACH and A0A0A8L7Q7_9SACH.